# Bacterial chemotaxis - Yersinia pseudotuberculosis 1
KEGG pathway ypc02030
Organism: Yersinia pseudotuberculosis 1 (Prokaryotes > Bacteria > Enterobacteria > Yersinia)
Derived from the reference map by orthology, which does not show that the pathway is active here.
Class: Cellular Processes > Cell motility

Chemotaxis is the process by which cells sense chemical gradients in their environment and then move towards more favorable conditions. In chemotaxis, events at the receptors control autophosphorylation of the CheA histidine kinase, and the phosphohistidine is the substrate for the response regulator CheY, which catalyzes the transfer of the phosphoryl group to a conserved aspartate. The resulting CheY-P can interact with the switch mechanism in the motor. This interaction causes a change in behavior, such as in direction or speed of rotation of flagella.

[Interactions and regulation (reference wiring, genes placed by orthology)]
- cheA activates cheY and BZ23_1974 [cheB] by phosphorylation.
- BZ23_1974 [cheB] activates and inhibits bdlA group (bdlA, BZ23_868 [mcp], BZ23_1977 [tsr], BZ23_2647 [tsr], BZ23_3544 [tar], BZ23_1988 [trg], BZ23_1976 [tap]) and BZ23_2002 [aer] by demethylation.
- BZ23_2002 [aer] activates the complex of BZ23_1980 [cheW] + cheA.
- bdlA group activates the complex of BZ23_1980 [cheW] + cheA.
- cheY acts indirectly on the complex of fliN + fliM/BZ23_2917 [fliM] + fliG/BZ23_2913 [fliG].
- The complex of fliN + fliM/BZ23_2917 [fliM] + fliG/BZ23_2913 [fliG] acts indirectly on the complex of motA + motB/BZ23_2881 [motB].
- cheR activates and inhibits bdlA group and BZ23_2002 [aer] by methylation.
- cheZ inhibits cheY by dephosphorylation.
- fliN inhibits cheY by dephosphorylation.
- Maltose activates malE.
- malE activates BZ23_3544 [tar].
- BZ23_3544 [tar] activates the complex of BZ23_1980 [cheW] + cheA.
- D-Ribose activates BZ23_2118 [rbsB]/BZ23_2796 [rbsB]/BZ23_3431 [rbsB].
- BZ23_2118 [rbsB]/BZ23_2796 [rbsB]/BZ23_3431 [rbsB] activates BZ23_1988 [trg].
- BZ23_1988 [trg] activates the complex of BZ23_1980 [cheW] + cheA.
- D-Galactose activates mglB.
- mglB activates BZ23_1988 [trg].
- Dipeptide activates BZ23_3471 [dppA].
- BZ23_3471 [dppA] activates BZ23_1976 [tap].
- BZ23_1976 [tap] activates the complex of BZ23_1980 [cheW] + cheA.
- Serine activates BZ23_1977 [tsr]/BZ23_2647 [tsr].
- BZ23_1977 [tsr]/BZ23_2647 [tsr] activates the complex of BZ23_1980 [cheW] + cheA.
- L-Aspartate activates BZ23_3544 [tar].

[Genes]
- bdlA (BZ23_2132): biofilm dispersion protein BdlA [K03406]
- BZ23_868: methyl-accepting chemotaxis (MCP) signaling domain protein [K03406]
- BZ23_1977: hypothetical protein [K05874]
- BZ23_2647: hypothetical protein [K05874]
- BZ23_3544: methyl-accepting chemotaxis (MCP) signaling domain protein [K05875]
- BZ23_1988: hypothetical protein [K05876]
- BZ23_1976: hypothetical protein [K05877]
- BZ23_2002: sensory box protein [K03776]
- malE (BZ23_3254): maltose-binding periplasmic protein [K10108]
- BZ23_2118: periplasmic binding domain protein [K10439]
- BZ23_2796: periplasmic binding domain protein [K10439]
- BZ23_3431: periplasmic binding domain protein [K10439]
- mglB (BZ23_1139): D-galactose-binding periplasmic protein [K10540]
- BZ23_3471: bacterial extracellular solute-binding s, 5 Middle family protein [K12368]
- cheA (BZ23_1981): chemotaxis protein CheA [K03407; EC 2.7.13.3]
- BZ23_1980: cheW-like domain protein [K03408]
- cheY (BZ23_1973): chemotaxis protein CheY [K03413]
- cheZ (BZ23_1972): protein phosphatase CheZ [K03414]
- BZ23_1974: cheB methylesterase family protein [K03412; EC 3.1.1.61, 3.5.1.44]
- cheR (BZ23_1975): chemotaxis protein methyltransferase [K00575; EC 2.1.1.80]
- fliG (BZ23_1337): flagellar motor switch protein FliG [K02410]
- BZ23_2913: fliG middle domain protein [K02410]
- fliM (BZ23_1331): flagellar motor switch protein FliM [K02416]
- BZ23_2917: surface presentation of antigens family protein [K02416]
- fliN (BZ23_1330): flagellar motor switch protein FliN [K02417]
- fliN (BZ23_2918): flagellar motor switch protein FliN [K02417]
- motA (BZ23_1983): flagellar motor stator protein MotA [K02556]
- motA (BZ23_2882): flagellar motor stator protein MotA [K02556]
- motB (BZ23_1982): motility protein B [K02557]
- BZ23_2881: membrane MotB of proton-channel complex MotA/MotB family protein [K02557]
